Path2Models BMID000000142338: Pyrimidine metabolism
Organism: Escherichia coli (strain B / BL21-DE3)
92 reactions and 102 genes.
The model assigns no subsystems; reactions are grouped by the KEGG pathway of their KEGG reaction, so a group may be only a fragment of its pathway. Arrows are two-way because the pipeline did not curate directions.

1. ATP:UMP phosphotransferase (MNXR56029_i), EC 2.7.4.14, 2.7.4.22, 2.7.4.25, 2.7.4.4
   UDP + ADP ⇌ ATP + UMP(2-)  (intracellular)
   Genes: ECD_00169 or ECD_00914 or MetaCyc_GIYE_169_MONOMER or MetaCyc_GIYE_945_MONOMER

2. UMP:diphosphate phospho-alpha-D-ribosyltransferase (MNXR56037_i), EC 2.4.2.9
   uracil + 5-phosphoribosyl diphosphate ⇌ diphosphate(3-) + UMP(2-)  (intracellular)
   Genes: ECD_02390 or MetaCyc_GIYE_2395_MONOMER

3. Orotidine-5'-phosphate:diphosphate phospho-alpha-D-ribosyl-transferase (MNXR55810_i), EC 2.4.2.10
   orotate + 5-phosphoribosyl diphosphate ⇌ diphosphate(3-) + orotidine 5'-phosphate(3-)  (intracellular)
   Genes: ECD_03499 or MetaCyc_GIYE_3520_MONOMER

4. orotidine-5'-phosphate carboxy-lyase (UMP-forming) (MNXR3967_i), EC 4.1.1.23
   H(+) + orotidine 5'-phosphate(3-) ⇌ CO(2) + UMP(2-)  (intracellular)
   Genes: ECD_01258 or MetaCyc_GIYE_1292_MONOMER

5. N-Carbamoyl-beta-alanine amidohydrolase (MNXR5290_i), EC 3.5.1.6
   2 H(+) + H2O + N-carbamoyl-beta-alaninate ⇌ CO(2) + beta-alanine zwitterion + NH4(+)  (intracellular)

6. CTP aminohydrolase (MNXR1476_i), EC 3.5.4.13
   H(+) + H2O + CTP(3-) ⇌ UTP (3-) + NH4(+)  (intracellular)
   Genes: ECD_01971

7. UTP:ammonia ligase (ADP-forming) (MNXR1317_i), EC 6.3.4.2
   2 H(+) + CTP(3-) + ADP + phosphate ⇌ UTP (3-) + NH4(+) + ATP  (intracellular)
   Genes: ECD_02625

8. Cytidine aminohydrolase (MNXR1374_i), EC 3.5.4.5
   H(+) + H2O + cytidine ⇌ NH4(+) + uridine  (intracellular)
   Genes: ECD_02072 or MetaCyc_GIYE_2069_MONOMER

9. dCTP aminohydrolase (MNXR1475_i), EC 3.5.4.13, 3.5.4.14
   H(+) + H2O + dCTP(3-) ⇌ NH4(+) + dUTP(3-)  (intracellular)
   Genes: ECD_01971 or MetaCyc_GIYE_1994_MONOMER

10. dUTP:uridine 5'-phosphotransferase (MNXR59355_i), EC 2.7.1.48
   2 H(+) + dUDP + UMP(2-) ⇌ uridine + dUTP(3-)  (intracellular)
   Genes: ECD_01972

11. dUTP:cytidine 5'-phosphotransferase (MNXR59360_i), EC 2.7.1.48
   2 H(+) + CMP + dUDP ⇌ cytidine + dUTP(3-)  (intracellular)
   Genes: ECD_01972

12. ATP:cytidine 5'-phosphotransferase (MNXR1376_i), EC 2.7.1.-, 2.7.1.48, 2.7.1.76
   H(+) + CMP + ADP ⇌ ATP + cytidine  (intracellular)
   Genes: ECD_01972

13. UTP:cytidine 5'-phosphotransferase (MNXR59163_i), EC 2.7.1.48
   2 H(+) + UDP + CMP ⇌ UTP (3-) + cytidine  (intracellular)
   Genes: ECD_01972

14. GTP:cytidine 5'-phosphotransferase (MNXR55181_i), EC 2.7.1.-, 2.7.1.48
   H(+) + cytidine + GTP ⇌ H(+) + GDP(2-) + CMP  (intracellular)
   Genes: ECD_01972

15. GTP:uridine 5'-phosphotransferase (MNXR56043_i), EC 2.7.1.48
   H(+) + uridine + GTP ⇌ H(+) + GDP(2-) + UMP(2-)  (intracellular)
   Genes: ECD_01972 or MetaCyc_GIYE_1995_MONOMER

16. ATP:uridine 5'-phosphotransferase (MNXR5306_i), EC 2.7.1.48
   H(+) + ADP + UMP(2-) ⇌ uridine + ATP  (intracellular)
   Genes: ECD_01972 or MetaCyc_GIYE_1995_MONOMER

17. UTP:uridine 5'-phosphotransferase (MNXR59210_i), EC 2.7.1.48
   2 H(+) + UDP + UMP(2-) ⇌ UTP (3-) + uridine  (intracellular)
   Genes: ECD_01972

18. ITP:uridine 5'-phosphotransferase (MNXR56044_i), EC 2.7.1.48
   2 H(+) + UMP(2-) + IDP ⇌ uridine + ITP(3-)  (intracellular)
   Genes: ECD_01972

19. ITP:cytidine 5'-phosphotransferase (MNXR59209_i), EC 2.7.1.48
   2 H(+) + CMP + IDP ⇌ cytidine + ITP(3-)  (intracellular)
   Genes: ECD_01972

20. dATP:cytidine 5'-phosphotransferase (MNXR59265_i), EC 2.7.1.48
   H(+) + CMP + dADP ⇌ dATP + cytidine  (intracellular)
   Genes: ECD_01972

21. dGTP:cytidine 5'-phosphotransferase (MNXR59318_i), EC 2.7.1.48
   2 H(+) + CMP + dGDP ⇌ cytidine + dGTP(3-)  (intracellular)
   Genes: ECD_01972

22. dTTP:cytidine 5'-phosphotransferase (MNXR59319_i), EC 2.7.1.48
   2 H(+) + dTDP + CMP ⇌ cytidine + dTTP(3-)  (intracellular)
   Genes: ECD_01972

23. dCTP:cytidine 5'-phosphotransferase (MNXR59359_i), EC 2.7.1.48
   2 H(+) + CMP + dCDP ⇌ cytidine + dCTP(3-)  (intracellular)
   Genes: ECD_01972

24. Cytidine-5'-monophosphate phosphohydrolase (MNXR3877_i), EC 3.1.3.1, 3.1.3.2, 3.1.3.5
   H2O + CMP ⇌ cytidine + phosphate  (intracellular)
   Genes: ECD_00431 or ECD_02216 or ECD_02594 or ECD_04249

25. Cytidine ribohydrolase (MNXR57736_i), EC 3.2.2.1, 3.2.2.3, 3.2.2.8
   H2O + cytidine ⇌ beta-D-ribose + cytosine  (intracellular)
   Genes: ECD_02091

26. Cytidine:orthophosphate alpha-D-ribosyltransferase (MNXR4547_i), EC 2.4.2.2
   cytidine + phosphate ⇌ alpha-D-ribose 1-phosphate(2-) + cytosine  (intracellular)
   Genes: ECD_02091

27. Cytosine aminohydrolase (MNXR1306_i), EC 3.5.4.1
   H(+) + H2O + cytosine ⇌ NH4(+) + uracil  (intracellular)
   Genes: MetaCyc_GIYE_299_MONOMER

28. Deoxycytidine aminohydrolase (MNXR1478_i), EC 3.5.4.14, 3.5.4.5
   H(+) + H2O + 2'-deoxycytidine ⇌ NH4(+) + 2'-deoxyuridine  (intracellular)
   Genes: ECD_02072 or MetaCyc_GIYE_2069_MONOMER

29. ATP:deoxyuridine 5'-phosphotransferase (MNXR1812_i), EC 2.7.1.21, 2.7.1.76
   H(+) + dUMP + ADP ⇌ ATP + 2'-deoxyuridine  (intracellular)
   Genes: ECD_01214 or MetaCyc_GIYE_1248_MONOMER

30. deoxyuridine:orthophosphate 2-deoxy-D-ribosyltransferase (MNXR1813_i), EC 2.4.2.1, 2.4.2.2, 2.4.2.23, 2.4.2.4
   2'-deoxyuridine + phosphate ⇌ uracil + 2-deoxy-alpha-D-ribose 1-phosphate(2-)  (intracellular)
   Genes: ECD_04260 or ECD_04258 or MetaCyc_GIYE_4316_MONOMER

31. thymidine:phosphate deoxy-alpha-D-ribosyltransferase (MNXR5093_i), EC 2.4.2.2, 2.4.2.4
   thymidine + phosphate ⇌ thymine + 2-deoxy-alpha-D-ribose 1-phosphate(2-)  (intracellular)
   Genes: ECD_04258 or MetaCyc_GIYE_4316_MONOMER

32. 5,6-Dihydrothymine:NAD+ oxidoreductase (MNXR9422_i), EC 1.3.1.1
   H(+) + NADH(2-) + thymine ⇌ 5,6-dihydrothymine + NAD(+)  (intracellular)
   Genes: MetaCyc_GIYE_2073_MONOMER

33. 5,6-Dihydrothymine amidohydrolase (MNXR55230_i), EC 3.5.2.2
   H2O + 5,6-dihydrothymine ⇌ H(+) + 3-ureido-isobutyrate  (intracellular)
   Genes: ECD_02706

34. (S)-dihydroorotate:NAD+ oxidoreductase (MNXR5700_i), EC 1.3.1.14, 1.3.3.2, 1.3.99.11
   H(+) + NADH(2-) + orotate ⇌ (S)-dihydroorotate + NAD(+)  (intracellular)
   Genes: ECD_00949

35. (S)-dihydroorotate amidohydrolase (MNXR1576_i), EC 3.5.2.3
   H2O + (S)-dihydroorotate ⇌ H(+) + N-carbamoyl-L-aspartate(2-)  (intracellular)
   Genes: ECD_01058 or MetaCyc_GIYE_1091_MONOMER

36. carbamoyl-phosphate:L-aspartate carbamoyltransferase (MNXR856_i), EC 2.1.3.2
   H(+) + N-carbamoyl-L-aspartate(2-) + phosphate ⇌ carbamoyl phosphate(2-) + L-aspartate(1-)  (intracellular)
   Genes: ECD_04112 or ECD_04113 or MetaCyc_GIYE_4164_MONOMER or MetaCyc_GIYE_4165_MONOMER

37. hydrogen-carbonate:L-glutamine amido-ligase (ADP-forming, carbamate-phosphorylating) (MNXR33037_i), EC 6.3.5.5
   H2O + 2 ATP + L-glutamine zwitterion + bicarbonate ⇌ 2 H(+) + carbamoyl phosphate(2-) + 2 ADP + L-glutamate + phosphate  (intracellular)
   Genes: ECD_00036 or ECD_00037 or MetaCyc_GIYE_36_MONOMER or MetaCyc_GIYE_37_MONOMER

38. UTP:L-glutamine amido-ligase (ADP-forming) (MNXR32700_i), EC 6.3.4.2
   2 H(+) + CTP(3-) + ADP + L-glutamate + phosphate ⇌ UTP (3-) + H2O + ATP + L-glutamine zwitterion  (intracellular)
   Genes: ECD_02625 or MetaCyc_GIYE_2639_MONOMER

39. UTP:RNA uridylyltransferase (MNXR59158_i), EC 2.7.7.48, 2.7.7.52, 2.7.7.6
   diphosphate(3-) + A 3'-phosphopolynucleotide ⇌ UTP (3-) + A 3'-phosphopolynucleotide  (intracellular)
   Genes: ECD_03146 or ECD_03506 or ECD_03863 or ECD_03864

40. polyribonucleotide:phosphate uridylyltransferase (MNXR59153_i), EC 2.7.7.8
   UDP + A 3'-phosphopolynucleotide ⇌ A 3'-phosphopolynucleotide + phosphate  (intracellular)
   Genes: ECD_03031

41. CTP:RNA cytidylyltransferase (DNA-directed) (MNXR59157_i), EC 2.7.7.48, 2.7.7.6
   A 3'-phosphopolynucleotide + CTP(3-) ⇌ diphosphate(3-) + A 3'-phosphopolynucleotide  (intracellular)
   Genes: ECD_03146 or ECD_03506 or ECD_03863 or ECD_03864

42. polyribonucleotide:phosphate cytidylyltransferase (MNXR59155_i), EC 2.7.7.8
   CDP + A 3'-phosphopolynucleotide ⇌ A 3'-phosphopolynucleotide + phosphate  (intracellular)
   Genes: ECD_03031

43. Deoxycytidine triphosphate:DNA deoxynucleotidyltransferase (DNA-directed) (MNXR14584_i), EC 2.7.7.7
   diphosphate(3-) + DNA ⇌ dCTP(3-) + DNA  (intracellular)
   Genes: ECD_00182 or ECD_00208 or ECD_00421 or ECD_00609 or ECD_01095 or ECD_01813 or ECD_03584 or ECD_03749 or ECD_04125 or ECD_04247

44. dCTP:uridine 5'-phosphotransferase (MNXR59354_i), EC 2.7.1.48
   2 H(+) + dCDP + UMP(2-) ⇌ uridine + dCTP(3-)  (intracellular)
   Genes: ECD_01972

45. 2'-Deoxyuridine 5'-triphosphate:oxydized-thioredoxin 2'-oxidoreductase (MNXR4649_i), EC 1.17.4.2
   thioredoxin + CTP(3-) ⇌ thioredoxin disulfide + H2O + dCTP(3-)  (intracellular)
   Genes: ECD_04106

46. ATP:dCDP phosphotransferase (MNXR55764_i), EC 2.7.4.6
   H(+) + ATP + dCDP ⇌ dCTP(3-) + ADP  (intracellular)
   Genes: ECD_02410 or MetaCyc_GIYE_2415_MONOMER

47. 2'-Deoxyuridine 5'-diphosphate:oxidized-thioredoxin 2'-oxidoreductase (MNXR55892_i), EC 1.17.4.1
   thioredoxin + UDP ⇌ thioredoxin disulfide + H2O + dUDP  (intracellular)
   Genes: ECD_02160 or ECD_02161 or ECD_02531 or ECD_02532 or MetaCyc_GIYE_2158_MONOMER or MetaCyc_GIYE_2159_MONOMER or MetaCyc_GIYE_2542_MONOMER or MetaCyc_GIYE_2543_MONOMER

48. ATP:dUDP phosphotransferase (MNXR55763_i), EC 2.7.4.6
   H(+) + ATP + dUDP ⇌ dUTP(3-) + ADP  (intracellular)
   Genes: ECD_02410 or MetaCyc_GIYE_2415_MONOMER

49. 2'-Deoxyuridine 5'-triphosphate:oxydized-thioredoxin 2'-oxidoreductase (MNXR4651_i), EC 1.17.4.2
   thioredoxin disulfide + H2O + dUTP(3-) ⇌ UTP (3-) + thioredoxin  (intracellular)
   Genes: ECD_04106

50. NADPH:oxidized-thioredoxin oxidoreductase (MNXR5117_i), EC 1.6.4.5, 1.8.1.9
   H(+) + thioredoxin disulfide + NADPH ⇌ thioredoxin + NADP(+)  (intracellular)
   Genes: ECD_00892 or MetaCyc_GIYE_923_MONOMER

51. 3-hydroxypropionate:NADP+ oxidoreductase (MNXR8993_i), EC 1.1.1.-, 1.1.1.298
   H(+) + 3-oxopropanoate + NADPH ⇌ NADP(+) + 3-hydroxypropanoate  (intracellular)
   Genes: ECD_01498 or ECD_01011

52. 5,6-Dihydrouracil:NADP+ oxidoreductase (MNXR1810_i), EC 1.3.1.1, 1.3.1.2
   H(+) + uracil + NADPH ⇌ NADP(+) + 5,6-dihydrouracil  (intracellular)

53. 5,6-Dihydrouracil amidohydrolase (MNXR1580_i), EC 3.5.2.2
   H2O + 5,6-dihydrouracil ⇌ H(+) + N-carbamoyl-beta-alaninate  (intracellular)
   Genes: ECD_02706 or MetaCyc_GIYE_2726_MONOMER

54. 5,6-Dihydrouracil:NAD+ oxidoreductase (MNXR5810_i), EC 1.3.1.1
   H(+) + NADH(2-) + uracil ⇌ 5,6-dihydrouracil + NAD(+)  (intracellular)
   Genes: MetaCyc_GIYE_2073_MONOMER

55. 2'-Deoxycytidine diphosphate:oxidized-thioredoxin 2'-oxidoreductase (MNXR55890_i), EC 1.17.4.1
   thioredoxin + CDP ⇌ thioredoxin disulfide + H2O + dCDP  (intracellular)
   Genes: ECD_02160 or ECD_02161 or ECD_02531 or ECD_02532

56. ATP:dCMP phosphotransferase (MNXR55188_i), EC 2.7.4.14, 2.7.4.25, 2.7.4.-
   dCDP + ADP ⇌ dCMP(2-) + ATP  (intracellular)
   Genes: ECD_00914 or MetaCyc_GIYE_945_MONOMER

57. 2'-Deoxycytidine 5'-monophosphate phosphohydrolase (MNXR3876_i), EC 3.1.3.-, 3.1.3.5
   H2O + dCMP(2-) ⇌ 2'-deoxycytidine + phosphate  (intracellular)
   Genes: ECD_00431 or ECD_02216 or ECD_02594 or ECD_04249

58. dCDP nucleotidohydrolase (MNXR55753_i), EC 3.6.1.12, 3.6.1.15, 3.6.1.19, 3.6.1.6, 3.6.1.9
   H2O + dCDP ⇌ H(+) + dCMP(2-) + phosphate  (intracellular)
   Genes: ECD_00914

59. ATP:UDP phosphotransferase (MNXR55759_i), EC 2.7.4.6
   H(+) + UDP + ATP ⇌ UTP (3-) + ADP  (intracellular)
   Genes: ECD_02410 or MetaCyc_GIYE_2415_MONOMER

60. Uridine triphosphate pyrophosphohydrolase (MNXR3903_i), EC 3.1.3.31, 3.1.4.1, 3.6.1.19, 3.6.1.23, 3.6.1.8, 3.6.1.9
   H(+) + diphosphate(3-) + UMP(2-) ⇌ UTP (3-) + H2O  (intracellular)
   Genes: ECD_02626 or ECD_02784

61. UTP phosphohydrolase (MNXR55756_i), EC 3.1.3.31, 3.1.3.8, 3.6.1.15, 3.6.1.28, 3.6.1.3, 3.6.1.39, 3.6.1.5, 3.6.1.6, 3.6.1.9, 3.6.3.44, 3.6.4.1, 3.6.4.12, 3.6.4.13, 3.6.4.2, 3.6.4.8, 3.6.4.9
   H(+) + H(+) + UDP + phosphate ⇌ UTP (3-) + H2O  (intracellular)

62. dUTP nucleotidohydrolase (MNXR1816_i), EC 3.6.1.19, 3.6.1.23
   H2O + dUTP(3-) ⇌ H(+) + diphosphate(3-) + dUMP  (intracellular)
   Genes: ECD_03497 or ECD_02784 or MetaCyc_GIYE_3518_MONOMER

63. ATP:dUMP phosphotransferase (MNXR56041_i), EC 2.7.4.14, 2.7.4.22, 2.7.4.25, 2.7.4.4, 2.7.4.9, 2.7.4.-
   dUDP + ADP ⇌ dUMP + ATP  (intracellular)
   Genes: ECD_01094

64. 5,10-Methylenetetrahydrofolate:dUMP C-methyltransferase (MNXR5095_i), EC 2.1.1.45
   (6R)-5,10-methylenetetrahydrofolate + dUMP ⇌ dTMP + dihydrofolate(2-)  (intracellular)
   Genes: ECD_02675 or MetaCyc_GIYE_2692_MONOMER

65. ATP:dTMP phosphotransferase (MNXR55303_i), EC 2.7.4.12, 2.7.4.9
   dTDP + ADP ⇌ dTMP + ATP  (intracellular)
   Genes: ECD_01094 or MetaCyc_GIYE_1126_MONOMER or MetaCyc_GIYE_1127_MONOMER

66. Thymidylate 5'-phosphohydrolase (MNXR3878_i), EC 3.1.3.35, 3.1.3.5
   H2O + dTMP ⇌ thymidine + phosphate  (intracellular)
   Genes: ECD_00431 or ECD_02216 or ECD_02594 or ECD_04249

67. ATP:thymidine 5'-phosphotransferase (MNXR5091_i), EC 2.7.1.21
   H(+) + dTMP + ADP ⇌ ATP + thymidine  (intracellular)
   Genes: ECD_01214 or MetaCyc_GIYE_1248_MONOMER

68. deoxythymidine triphosphate:DNA deoxynucleotidyltransferase (DNA-directed) (MNXR14585_i), EC 2.7.7.7
   diphosphate(3-) + DNA ⇌ dTTP(3-) + DNA  (intracellular)
   Genes: ECD_00182 or ECD_00208 or ECD_00421 or ECD_00609 or ECD_01095 or ECD_01813 or ECD_03584 or ECD_03749 or ECD_04125 or ECD_04247

69. dTTP:uridine 5'-phosphotransferase (MNXR59320_i), EC 2.7.1.48
   2 H(+) + dTDP + UMP(2-) ⇌ uridine + dTTP(3-)  (intracellular)
   Genes: ECD_01972

70. ATP:dTDP phosphotransferase (MNXR55761_i), EC 2.7.4.6
   H(+) + dTDP + ATP ⇌ dTTP(3-) + ADP  (intracellular)
   Genes: ECD_02410 or MetaCyc_GIYE_2415_MONOMER

71. dATP:uridine 5'-phosphotransferase (MNXR59266_i), EC 2.7.1.48
   H(+) + dADP + UMP(2-) ⇌ dATP + uridine  (intracellular)
   Genes: ECD_01972

72. dGTP:uridine 5'-phosphotransferase (MNXR59295_i), EC 2.7.1.48
   2 H(+) + dGDP + UMP(2-) ⇌ uridine + dGTP(3-)  (intracellular)
   Genes: ECD_01972

73. Uridine 5'-monophosphate phosphohydrolase (MNXR3875_i), EC 3.1.3.1, 3.1.3.2, 3.1.3.25, 3.1.3.31, 3.1.3.5, 3.1.4.16
   H2O + UMP(2-) ⇌ uridine + phosphate  (intracellular)
   Genes: ECD_00431 or ECD_02216 or ECD_02594 or ECD_04249

74. Uridine:phosphate alpha-D-ribosyltransferase (MNXR4548_i), EC 2.4.2.2, 2.4.2.3
   uridine + phosphate ⇌ uracil + alpha-D-ribose 1-phosphate(2-)  (intracellular)
   Genes: ECD_03718 or MetaCyc_GIYE_3749_MONOMER

75. uracil,FMNH2:oxygen oxidoreductase (uracil hydroxylating, ring-opening) (MNXR61268_i), EC 1.14.99.46
   H(+) + (Z)-3-ureidoacrylate peracid + flavin mononucleotide ⇌ uracil + FMNH2 + dioxygen  (intracellular)
   Genes: ECD_01010 or ECD_01015

76. uracil hydro-lyase (adding D-ribose 5-phosphate;pseudouridine-5'-phosphate-forming) (MNXR56054_i), EC 3.2.-.-, 4.2.1.70
   H2O + pseudouridine 5'-phosphate(2-) ⇌ uracil + D-ribose 5-phosphate  (intracellular)
   Genes: ECD_02094 or MetaCyc_GIYE_60_MONOMER or MetaCyc_GIYE_1115_MONOMER or MetaCyc_GIYE_2110_MONOMER or MetaCyc_GIYE_2241_MONOMER or MetaCyc_GIYE_2495_MONOMER or MetaCyc_GIYE_3044_MONOMER

77. CTP diphosphohydrolase (diphosphate-forming) (MNXR3899_i), EC 3.6.1.-, 3.6.1.19, 3.6.1.8
   H2O + CTP(3-) ⇌ H(+) + diphosphate(3-) + CMP  (intracellular)
   Genes: ECD_02626 or MetaCyc_GIYE_1744_MONOMER

78. (S)-dihydroorotate:fumarate oxidoreductase (MNXR9364_i), EC 1.3.98.1
   orotate + succinate(2-) ⇌ (S)-dihydroorotate + fumarate(2-)  (intracellular)
   Genes: ECD_00949 or MetaCyc_GIYE_980_MONOMER

79. (S)-dihydroorotate:quinone oxidoreductase (MNXR59294_i), EC 1.3.5.2
   orotate + a quinol ⇌ a quinone + (S)-dihydroorotate  (intracellular)
   Genes: ECD_00949

80. R09983 (MNXR19160_i), EC 3.5.1.-
   H(+) + H2O + (Z)-3-aminoacrylate ⇌ NH4(+) + 3-oxopropanoate  (intracellular)
   Genes: ECD_01012

81. UDP-glucose glucophosphohydrolase (MNXR39729_i), EC 3.6.1.45, 3.6.1.8, 3.6.1.9
   H2O + UDP-D-glucose(2-) ⇌ 2 H(+) + UMP(2-) + alpha-D-glucose 1-phosphate(2-)  (intracellular)
   Genes: ECD_02626

82. UDP phosphohydrolase (MNXR55754_i), EC 3.1.3.31, 3.6.1.15, 3.6.1.22, 3.6.1.42, 3.6.1.5, 3.6.1.6, 3.6.1.9, 3.6.4.9
   UDP + H2O ⇌ H(+) + UMP(2-) + phosphate  (intracellular)

83. ATP:pseudouridine 5'-phosphotransferase (MNXR8046_i), EC 2.7.1.83
   H(+) + pseudouridine 5'-phosphate(2-) + ADP ⇌ ATP + pseudouridine  (intracellular)
   Genes: ECD_02095 or MetaCyc_GIYE_2092_MONOMER

84. 2',3'-Cyclic UMP 3'-nucleotidohydrolase (MNXR34_i), EC 3.1.4.16
   H2O + 2',3'-cyclic UMP ⇌ H(+) + 3'-UMP  (intracellular)
   Genes: ECD_04085

85. 2',3'-Cyclic CMP 3'-nucleotidohydrolase (MNXR35_i), EC 3.1.4.16
   H2O + 2',3'-cyclic CMP ⇌ H(+) + 3'-CMP  (intracellular)
   Genes: ECD_04085

86. (Z)-3-ureidoacrylate-peracid amidohydrolase (MNXR19130_i), EC 3.5.1.-, 3.5.1.110
   H2O + (Z)-3-ureidoacrylate peracid ⇌ H(+) + (Z)-3-aminoperacrylic acid + carbamate  (intracellular)
   Genes: ECD_01014

87. R09982 (MNXR19159_i)
   (Z)-3-aminoperacrylic acid ⇌ (Z)-3-aminoacrylate  (intracellular)
   Genes: ECD_01013

88. Ureidoacrylate amidohydrolase (MNXR19157_i), EC 3.5.1.110
   H2O + (Z)-3-ureidoacrylate ⇌ H(+) + (Z)-3-aminoacrylate + carbamate  (intracellular)
   Genes: ECD_01014

89. ATP:CDP phosphotransferase (MNXR55760_i), EC 2.7.4.3, 2.7.4.6
   H(+) + CDP + ATP ⇌ CTP(3-) + ADP  (intracellular)
   Genes: ECD_02410 or MetaCyc_GIYE_2415_MONOMER

90. CTP phosphohydrolase (MNXR55788_i), EC 3.1.3.2, 3.1.3.8, 3.1.4.16, 3.1.4.37, 3.6.1.15, 3.6.1.28, 3.6.1.3, 3.6.1.5, 3.6.1.6, 3.6.1.9, 3.6.3.44, 3.6.4.1, 3.6.4.12, 3.6.4.13, 3.6.4.2, 3.6.4.8, 3.6.4.9
   H2O + CTP(3-) ⇌ H(+) + CDP + phosphate  (intracellular)
   Genes: MetaCyc_GIYE_4328_MONOMER

91. ATP:CMP phosphotransferase (MNXR55182_i), EC 2.7.4.14, 2.7.4.25, 2.7.4.3
   CDP + ADP ⇌ ATP + CMP  (intracellular)
   Genes: ECD_00914 or MetaCyc_GIYE_945_MONOMER

92. CDP phosphohydrolase (MNXR59079_i), EC 3.1.3.2, 3.1.3.31, 3.1.4.16, 3.1.4.37, 3.6.1.15, 3.6.1.5, 3.6.1.6, 3.6.1.9, 3.6.4.9
   H2O + CDP ⇌ H(+) + CMP + phosphate  (intracellular)